Path2Models BMID000000140222: Phosphonate and phosphinate metabolism
Organism: Escherichia coli str. K-12 substr. MG1655
6 reactions and 9 genes.
The model assigns no subsystems; reactions are grouped by the KEGG pathway of their KEGG reaction, so a group may be only a fragment of its pathway. Arrows are two-way because the pipeline did not curate directions.

- H2O + hydrogen phosphonatoacetate(2-) <-> H(+) + acetate + phosphate in the intracellular. Phosphonoacetate phosphonohydrolase (EC 3.11.1.2), encoded by yjdM [b4108]. KEGG R00318.
- H(+) + CoA + N-acetyl demethylphosphinothricin <-> acetyl-CoA(4-) + demethyl-phosphinothricin in the intracellular. acetyl-CoA:demethylphosphinothricin N-acetyltransferase (EC 2.3.1.-), encoded by mnaT [b1448]. KEGG R08871.
- H(+) + methylphosphonate + ATP <-> alpha-D-ribose 1-methylphosphonate 5-triphosphate + adenine in the intracellular. RXN0-6732.c (EC 2.7.8.37), encoded by phnL [b4096] or phnI [b4099] or phnH [b4100] or phnG [b4101]. KEGG R10185.
- 2 H(+) + diphosphate(3-) + alpha-D-ribose 1-methylphosphonate 5-phosphate <-> alpha-D-ribose 1-methylphosphonate 5-triphosphate + H2O in the intracellular. RXN0-6733.c (EC 3.6.1.63), encoded by phnM [b4095]. KEGG R10186.
- alpha-D-ribose 1-methylphosphonate 5-phosphate <-> kegg_C20440 + methane in the intracellular. alpha-D-Ribose 1-methylphosphonate 5-phosphate <=> alpha-D-Ribose-1,2-cyclic-phosphate-5-phosphate + Methane (EC 4.7.1.1), encoded by phnJ [b4098]. KEGG R10204.
- kegg_C20440 + H2O <-> alpha-D-ribose 1,5-bisphosphate in the intracellular. alpha-D-Ribose-1,2-cyclic-phosphate-5-phosphate + H2O <=> D-Ribose 1,5-bisphosphate (EC 3.1.4.55), encoded by phnP [b4092]. KEGG R10205.

Genes: yjdM, mnaT, phnL, phnI, phnH, phnG, phnM, phnJ, phnP